AGORA 1.03 Bacteroides ovatus ATCC 8483: Exchange/demand reaction
Organism: Bacteroides ovatus ATCC 8483
204 reactions and 104 genes.

1. Demand for ATP, Cytosolic (DM_atp_c_)
   ATP + H2O -> ADP + H+ + phosphate  (cytosol)

2. exchange reaction for Pyridoxamine (EX_pydam(e))
   Pyridoxamine <->  (extracellular space)
   Genes: 411476.11.peg.4480

3. exchange reaction for Pyridoxal (EX_pydx(e))
   Pyridoxal <->  (extracellular space)
   Genes: 411476.11.peg.4480

4. exchange reaction for Pyridoxine (EX_pydxn(e))
   Pyridoxine <->  (extracellular space)
   Genes: 411476.11.peg.4480

5. DNA replication (dreplication)
   -> DNA replication  (cytosol)
   Genes: (411476.11.peg.105 and 411476.11.peg.120 and 411476.11.peg.1230 and 411476.11.peg.1416 and 411476.11.peg.2091 and 411476.11.peg.2221 and 411476.11.peg.2615 and 411476.11.peg.2695 and 411476.11.peg.2857 and 411476.11.peg.3113 and 411476.11.peg.327 and 411476.11.peg.3310 and 411476.11.peg.332 and 411476.11.peg.340 and 411476.11.peg.3603 and 411476.11.peg.3708 and 411476.11.peg.4052 and 411476.11.peg.697 and 411476.11.peg.784) or (411476.11.peg.120 and 411476.11.peg.1230 and 411476.11.peg.2091 and 411476.11.peg.2221 and 411476.11.peg.2615 and 411476.11.peg.2695 and 411476.11.peg.2857 and 411476.11.peg.3113 and 411476.11.peg.327 and 411476.11.peg.3310 and 411476.11.peg.332 and 411476.11.peg.340 and 411476.11.peg.3708 and 411476.11.peg.4052 and 411476.11.peg.697 and 411476.11.peg.784)

6. Protein biosynthesis (pbiosynthesis)
   -> Protein biosynthesis  (cytosol)
   Genes: (411476.11.peg.1087 and 411476.11.peg.1349 and 411476.11.peg.1356 and 411476.11.peg.1362 and 411476.11.peg.1363 and 411476.11.peg.1364 and 411476.11.peg.1454 and 411476.11.peg.1637 and 411476.11.peg.1639 and 411476.11.peg.1640 and 411476.11.peg.2090 and 411476.11.peg.2168 and 411476.11.peg.2385 and 411476.11.peg.2473 and 411476.11.peg.2675 and 411476.11.peg.2676 and 411476.11.peg.2677 and 411476.11.peg.270 and 411476.11.peg.2720 and 411476.11.peg.28 and 411476.11.peg.2980 and 411476.11.peg.308 and 411476.11.peg.3279 and 411476.11.peg.357 and 411476.11.peg.358 and 411476.11.peg.369 and 411476.11.peg.3696 and 411476.11.peg.3764 and 411476.11.peg.3789 and 411476.11.peg.3911 and 411476.11.peg.4082 and 411476.11.peg.4345 and 411476.11.peg.4346 and 411476.11.peg.4347 and 411476.11.peg.4398 and 411476.11.peg.4636 and 411476.11.peg.540 and 411476.11.peg.641 and 411476.11.peg.643 and 411476.11.peg.644 and 411476.11.peg.645 and 411476.11.peg.646 and 411476.11.peg.650 and 411476.11.peg.651 and 411476.11.peg.652 and 411476.11.peg.653 and 411476.11.peg.654 and 411476.11.peg.655 and 411476.11.peg.656 and 411476.11.peg.657 and 411476.11.peg.658 and 411476.11.peg.659 and 411476.11.peg.660 and 411476.11.peg.661 and 411476.11.peg.662 and 411476.11.peg.663 and 411476.11.peg.664 and 411476.11.peg.665 and 411476.11.peg.666 and 411476.11.peg.667 and 411476.11.peg.668 and 411476.11.peg.669 and 411476.11.peg.670 and 411476.11.peg.672 and 411476.11.peg.673 and 411476.11.peg.678 and 411476.11.peg.679 and 411476.11.peg.680 and 411476.11.peg.687 and 411476.11.peg.693 and 411476.11.peg.712 and 411476.11.peg.787 and 411476.11.peg.880) or (411476.11.peg.1087 and 411476.11.peg.1349 and 411476.11.peg.1356 and 411476.11.peg.1362 and 411476.11.peg.1363 and 411476.11.peg.1364 and 411476.11.peg.1454 and 411476.11.peg.1637 and 411476.11.peg.1639 and 411476.11.peg.1640 and 411476.11.peg.2090 and 411476.11.peg.2168 and 411476.11.peg.2385 and 411476.11.peg.2473 and 411476.11.peg.2675 and 411476.11.peg.2676 and 411476.11.peg.2677 and 411476.11.peg.270 and 411476.11.peg.2720 and 411476.11.peg.2980 and 411476.11.peg.308 and 411476.11.peg.3279 and 411476.11.peg.357 and 411476.11.peg.358 and 411476.11.peg.369 and 411476.11.peg.3696 and 411476.11.peg.3764 and 411476.11.peg.3789 and 411476.11.peg.3818 and 411476.11.peg.3911 and 411476.11.peg.4082 and 411476.11.peg.4345 and 411476.11.peg.4346 and 411476.11.peg.4347 and 411476.11.peg.4398 and 411476.11.peg.4636 and 411476.11.peg.540 and 411476.11.peg.641 and 411476.11.peg.643 and 411476.11.peg.644 and 411476.11.peg.645 and 411476.11.peg.646 and 411476.11.peg.650 and 411476.11.peg.651 and 411476.11.peg.652 and 411476.11.peg.653 and 411476.11.peg.654 and 411476.11.peg.655 and 411476.11.peg.656 and 411476.11.peg.657 and 411476.11.peg.658 and 411476.11.peg.659 and 411476.11.peg.660 and 411476.11.peg.661 and 411476.11.peg.662 and 411476.11.peg.663 and 411476.11.peg.664 and 411476.11.peg.665 and 411476.11.peg.666 and 411476.11.peg.667 and 411476.11.peg.668 and 411476.11.peg.669 and 411476.11.peg.670 and 411476.11.peg.672 and 411476.11.peg.673 and 411476.11.peg.678 and 411476.11.peg.679 and 411476.11.peg.680 and 411476.11.peg.687 and 411476.11.peg.693 and 411476.11.peg.712 and 411476.11.peg.787 and 411476.11.peg.880) or (411476.11.peg.1087 and 411476.11.peg.1349 and 411476.11.peg.1356 and 411476.11.peg.1362 and 411476.11.peg.1363 and 411476.11.peg.1364 and 411476.11.peg.1454 and 411476.11.peg.1637 and 411476.11.peg.1639 and 411476.11.peg.1640 and 411476.11.peg.2090 and 411476.11.peg.2168 and 411476.11.peg.2385 and 411476.11.peg.2473 and 411476.11.peg.2675 and 411476.11.peg.2676 and 411476.11.peg.2677 and 411476.11.peg.270 and 411476.11.peg.2720 and 411476.11.peg.2980 and 411476.11.peg.308 and 411476.11.peg.3279 and 411476.11.peg.357 and 411476.11.peg.358 and 411476.11.peg.369 and 411476.11.peg.3696 and 411476.11.peg.3764 and 411476.11.peg.3789 and 411476.11.peg.3911 and 411476.11.peg.4082 and 411476.11.peg.4345 and 411476.11.peg.4346 and 411476.11.peg.4347 and 411476.11.peg.4398 and 411476.11.peg.4636 and 411476.11.peg.4664 and 411476.11.peg.540 and 411476.11.peg.641 and 411476.11.peg.643 and 411476.11.peg.644 and 411476.11.peg.645 and 411476.11.peg.646 and 411476.11.peg.650 and 411476.11.peg.651 and 411476.11.peg.652 and 411476.11.peg.653 and 411476.11.peg.654 and 411476.11.peg.655 and 411476.11.peg.656 and 411476.11.peg.657 and 411476.11.peg.658 and 411476.11.peg.659 and 411476.11.peg.660 and 411476.11.peg.661 and 411476.11.peg.662 and 411476.11.peg.663 and 411476.11.peg.664 and 411476.11.peg.665 and 411476.11.peg.666 and 411476.11.peg.667 and 411476.11.peg.668 and 411476.11.peg.669 and 411476.11.peg.670 and 411476.11.peg.672 and 411476.11.peg.673 and 411476.11.peg.678 and 411476.11.peg.679 and 411476.11.peg.680 and 411476.11.peg.687 and 411476.11.peg.693 and 411476.11.peg.712 and 411476.11.peg.787 and 411476.11.peg.880) or (411476.11.peg.1326 and 411476.11.peg.1349 and 411476.11.peg.1356 and 411476.11.peg.1362 and 411476.11.peg.1363 and 411476.11.peg.1364 and 411476.11.peg.1454 and 411476.11.peg.1637 and 411476.11.peg.1639 and 411476.11.peg.1640 and 411476.11.peg.2090 and 411476.11.peg.2168 and 411476.11.peg.2385 and 411476.11.peg.2473 and 411476.11.peg.2675 and 411476.11.peg.2676 and 411476.11.peg.2677 and 411476.11.peg.270 and 411476.11.peg.2720 and 411476.11.peg.28 and 411476.11.peg.2980 and 411476.11.peg.308 and 411476.11.peg.3279 and 411476.11.peg.357 and 411476.11.peg.358 and 411476.11.peg.369 and 411476.11.peg.3696 and 411476.11.peg.3764 and 411476.11.peg.3789 and 411476.11.peg.3911 and 411476.11.peg.4082 and 411476.11.peg.4345 and 411476.11.peg.4346 and 411476.11.peg.4347 and 411476.11.peg.4398 and 411476.11.peg.4636 and 411476.11.peg.540 and 411476.11.peg.641 and 411476.11.peg.643 and 411476.11.peg.644 and 411476.11.peg.645 and 411476.11.peg.646 and 411476.11.peg.650 and 411476.11.peg.651 and 411476.11.peg.652 and 411476.11.peg.653 and 411476.11.peg.654 and 411476.11.peg.655 and 411476.11.peg.656 and 411476.11.peg.657 and 411476.11.peg.658 and 411476.11.peg.659 and 411476.11.peg.660 and 411476.11.peg.661 and 411476.11.peg.662 and 411476.11.peg.663 and 411476.11.peg.664 and 411476.11.peg.665 and 411476.11.peg.666 and 411476.11.peg.667 and 411476.11.peg.668 and 411476.11.peg.669 and 411476.11.peg.670 and 411476.11.peg.672 and 411476.11.peg.673 and 411476.11.peg.678 and 411476.11.peg.679 and 411476.11.peg.680 and 411476.11.peg.687 and 411476.11.peg.693 and 411476.11.peg.712 and 411476.11.peg.787 and 411476.11.peg.880) or (411476.11.peg.1326 and 411476.11.peg.1349 and 411476.11.peg.1356 and 411476.11.peg.1362 and 411476.11.peg.1363 and 411476.11.peg.1364 and 411476.11.peg.1454 and 411476.11.peg.1637 and 411476.11.peg.1639 and 411476.11.peg.1640 and 411476.11.peg.2090 and 411476.11.peg.2168 and 411476.11.peg.2385 and 411476.11.peg.2473 and 411476.11.peg.2675 and 411476.11.peg.2676 and 411476.11.peg.2677 and 411476.11.peg.270 and 411476.11.peg.2720 and 411476.11.peg.2980 and 411476.11.peg.308 and 411476.11.peg.3279 and 411476.11.peg.357 and 411476.11.peg.358 and 411476.11.peg.369 and 411476.11.peg.3696 and 411476.11.peg.3764 and 411476.11.peg.3789 and 411476.11.peg.3818 and 411476.11.peg.3911 and 411476.11.peg.4082 and 411476.11.peg.4345 and 411476.11.peg.4346 and 411476.11.peg.4347 and 411476.11.peg.4398 and 411476.11.peg.4636 and 411476.11.peg.540 and 411476.11.peg.641 and 411476.11.peg.643 and 411476.11.peg.644 and 411476.11.peg.645 and 411476.11.peg.646 and 411476.11.peg.650 and 411476.11.peg.651 and 411476.11.peg.652 and 411476.11.peg.653 and 411476.11.peg.654 and 411476.11.peg.655 and 411476.11.peg.656 and 411476.11.peg.657 and 411476.11.peg.658 and 411476.11.peg.659 and 411476.11.peg.660 and 411476.11.peg.661 and 411476.11.peg.662 and 411476.11.peg.663 and 411476.11.peg.664 and 411476.11.peg.665 and 411476.11.peg.666 and 411476.11.peg.667 and 411476.11.peg.668 and 411476.11.peg.669 and 411476.11.peg.670 and 411476.11.peg.672 and 411476.11.peg.673 and 411476.11.peg.678 and 411476.11.peg.679 and 411476.11.peg.680 and 411476.11.peg.687 and 411476.11.peg.693 and 411476.11.peg.712 and 411476.11.peg.787 and 411476.11.peg.880) or (411476.11.peg.1326 and 411476.11.peg.1349 and 411476.11.peg.1356 and 411476.11.peg.1362 and 411476.11.peg.1363 and 411476.11.peg.1364 and 411476.11.peg.1454 and 411476.11.peg.1637 and 411476.11.peg.1639 and 411476.11.peg.1640 and 411476.11.peg.2090 and 411476.11.peg.2168 and 411476.11.peg.2385 and 411476.11.peg.2473 and 411476.11.peg.2675 and 411476.11.peg.2676 and 411476.11.peg.2677 and 411476.11.peg.270 and 411476.11.peg.2720 and 411476.11.peg.2980 and 411476.11.peg.308 and 411476.11.peg.3279 and 411476.11.peg.357 and 411476.11.peg.358 and 411476.11.peg.369 and 411476.11.peg.3696 and 411476.11.peg.3764 and 411476.11.peg.3789 and 411476.11.peg.3911 and 411476.11.peg.4082 and 411476.11.peg.4345 and 411476.11.peg.4346 and 411476.11.peg.4347 and 411476.11.peg.4398 and 411476.11.peg.4636 and 411476.11.peg.4664 and 411476.11.peg.540 and 411476.11.peg.641 and 411476.11.peg.643 and 411476.11.peg.644 and 411476.11.peg.645 and 411476.11.peg.646 and 411476.11.peg.650 and 411476.11.peg.651 and 411476.11.peg.652 and 411476.11.peg.653 and 411476.11.peg.654 and 411476.11.peg.655 and 411476.11.peg.656 and 411476.11.peg.657 and 411476.11.peg.658 and 411476.11.peg.659 and 411476.11.peg.660 and 411476.11.peg.661 and 411476.11.peg.662 and 411476.11.peg.663 and 411476.11.peg.664 and 411476.11.peg.665 and 411476.11.peg.666 and 411476.11.peg.667 and 411476.11.peg.668 and 411476.11.peg.669 and 411476.11.peg.670 and 411476.11.peg.672 and 411476.11.peg.673 and 411476.11.peg.678 and 411476.11.peg.679 and 411476.11.peg.680 and 411476.11.peg.687 and 411476.11.peg.693 and 411476.11.peg.712 and 411476.11.peg.787 and 411476.11.peg.880)

7. RNA transcription (rtranscription)
   -> RNA transcription  (cytosol)
   Genes: 411476.11.peg.1928 and 411476.11.peg.2109 and 411476.11.peg.2470 and 411476.11.peg.331 and 411476.11.peg.642 and 411476.11.peg.675 and 411476.11.peg.677 and 411476.11.peg.951

Boundary reactions, cytosol, leaves the system: 2-(Hydroxymethyl)phenol; 4-Hydroxy-benzyl alcohol; S-Adenosyl-4-methylthio-2-oxobutanoate; Adenosylcobalamin; Biotin; 5-Deoxyadenosine; KDO(2)-lipid IV(A) with laurate; Protoheme.

Boundary reactions, extracellular space, both ways: (S)-propane-1,2-diol; 2-Oxobutanoate; 2-o-methylfucose (rare sugar in rhamnogalacturonan II); 2-O-methylxylose (rare sugar in rhamnogalacturonan II); 3-deoxy-d-lyxo-heptulosaric acid (rare sugar in rhamnogalacturonan II); 4-Aminobutanoate; 4-hydroxybenzoate; chenodeoxycholate; Tyr-194 of apo-glycogenin protein (primer for glycogen synthesis); acetate; Aceric acid (3-C-carboxy-5-deoxy-l-xylose) (rare sugar in rhamnogalacturonan II); N-acetyl-D-galactosamine; Dimer GalNAc-GlcA; Dimer GalNAc-IdoA; Dimer GalNAc-IdoA2S; N-acetyl-D-glucosamine; Adenosine; Adenosylcobalamin; Amylopectin, 900 repeat units; amylose (n=300 repeat units, alpha-1,4-glc); D-Apiose (rare sugar in rhamnogalacturonan II); L-arabinose; Arabinan, polymer of 1,5-a-L-linked arabinofuranose units substituted by 1,3 or 1,2 linked branches, MW ~ 15000 Da (REF: www.meg... <Preview truncated at 128 characters>; Larch arabinogalactan, gal/ara 6:1, small amount of glcur, MW ~ 116000; Arabinoxylan, 30 xyl_D, 18 arab_L, 3 gal, 3 glc_D; Arabinotriose; L-argininium(1+); Arsenobetaine; L-asparagine; beta-glucans; Biotin; calcium(2+); Cob(I)alamin; Cob(II)alamin; Cadmium; cellobiose; Cholate; N,N-diacetylchitobiose; Chloride; carbon dioxide; Co2+; chromate; chondroitin sulfate A (GalNAc4S-GlcA) proteoglycan; Dimer GalNAc4S-GlcA; Not degradable product CSABCPASE_A/B, Gal4S-Gal-Xyl-L-Ser-protein; chondroitin sulfate B / dermatan sulfate (IdoA2S-GalNAc4S) proteoglycan; Dimer GalNAc4S-IdoA2S; chondroitin sulfate C (GalNAc6S-GlcA) proteoglycan; Dimer GalNAc6S-GlcA; Not degradable product CSABCPASE_C, Gal6S-Gal-Xyl-L-Ser-protein; crotonobetaine; Cu2+; L-cysteine; Cytidine; 2-deoxyadenosine; Deoxycytidine; laurate; Dextran 40, 1,6-alpha-D-Glucan; glycochenodeoxycholate; Deoxyguanosine; Deoxyinosine; Deoxyuridine; Fe2+; Fe3+; Formate; D-Fructose; L-fucose; D-Galactose; Carob galactomannan, Gal:Man ratio 22/78. 220 gal, 780 man assumed; galactitol; D-Galacturonate; D-Glucosamine; Glucosamine 2,6-sulfate; gamma-butyrobetaine; glycolaldehyde; glycocholate; D-glucose; Konjac glucomannan, MW 77,500 (PMID:17962981), Man:Glc ~ 2:1. -> 286 man, 143 glc_D; D-glucuronate; Glycine; glycine betaine; glycogen, structure 2 (glycogenin-1,6-{7[1,4-Glc], 4[1,4-Glc]}); glycogen, structure 4 (glycogenin-1,6-{2[1,4-Glc], [1,4-Glc]}); glycogen, structure 5 (glycogenin-2[1,4-Glc]); Glycyl-L-methionine; Guanosine; proton; Hydrogen; Water; Hydrogen sulfide; hyaluronan; hyaluronan degradation product 1; hyaluronan biosynthesis, precursor 1; Hexadecanoate (n-C16:0); Hg2+; Homogalacturonan, 100 galacturonate residues. Assumed to be methylated/ acetylated in every 5th residue. Citrus HG consists of 7... <Preview truncated at 128 characters>; heparan sulfate proteoglycan; Product 1 HEPARL1_e, IdoA-GlcN2,6diS-GlcA-GlcN2,3,6triS; Product AS3TASE_HS2, GlcN2S-IdoA-GlcNAc-GlcA-Gal-Gal-Xyl-L-Ser (protein); Product GAM2STASE_HS3, GlcN-IdoA-GlcNAc-GlcA-Gal-Gal-Xyl-L-Ser (protein); Product GLCNACASE_HS2, GlcA-GlcNAc-IdoA-Gal-Gal-Xyl-L-Ser (protein); Product GLCAASE_HS, GlcNAc-IdoA-Gal-Gal-Xyl-L-Ser (protein); Product GLCNACASE_HS3, IdoA-Gal-Gal-Xyl-L-Ser (protein); Product IDOURASE_HS3, Gal-Gal-Xyl-L-Ser (protein); Product 2 HEPARL1_e, IdoA2S-GlcN2,6diS-IdoA2S-GlcNAc3S-GlcA-Gal-Gal-Xyl-L-Ser (protein); Product IDOURASE_HS1, GlcN2,6diS-GlcA-GlcN2,3,6triS; Product AS6TASE_HS1, GlcN2S-GlcA-GlcN2,3diS; Product AS3TASE_HS1, GlcN2S-GlcA-GlcN2S; Product GAM2STASE_HS2, GlcN-GlcA-GlcN; Product IS2TASE_HS1, IdoA-GlcN2,6diS-IdoA-GlcNAc3S-GlcA-Gal-Gal-Xyl-L-Ser (protein); Product IDOURASE_HS2, GlcN2,6diS-IdoA-GlcNAc3S-GlcA-Gal-Gal-Xyl-L-Ser (protein); Product AS6TASE_HS2, GlcN2S-IdoA-GlcNAc3S-GlcA-Gal-Gal-Xyl-L-Ser (protein); Undegradable product GALASE_HS, Xyl-L-Ser (protein); L-iduronate; Indole; Inosine; Chicory inulin, 30 monosaccharide units (29 fru, 1 glc) on average; Isobutyrate, 2-Methylpropanoate; Isocaproate; Isovalerate, 3-Methylbutanoate; potassium; 3-Deoxy-D-manno-2-octulosonate; Kestose (2 fru, 1 glc inulin-type fructo-oligosaccharide); Kestopentaose (4 fru, 1 glc inulin-type fructo-oligosaccharide); Kestotetraose (3 fru, 1 glc inulin-type fructo-oligosaccharide); (R)-lactate; (S)-lactate; Lactose; L-leucine; L-lysinium(1+); Maltose; maltotriose; D-Mannose; Alpha-mannan, yeast, has a MW of about 25000 (PMID: 5461381), equals ~ 140 mannose units. ID according to iMM904; mannotriose (beta-1,4); methanol; L-methionine; magnesium; Mn2+; Sodium; Nicotinate; Ammonium; Nitrite; O2; octadecanoate (n-C18:0); Ornithine; phenylacetate; Lead; pectins; Pectic galactan (potato), gal: arab-L: rmn: galur = 78: 9: 4: 9 (www.megazyme.com). Assumed to consist of 100 sugars per macromo... <Preview truncated at 128 characters>.

Boundary reactions, extracellular space, both ways: L-phenylalanine; Protoheme; hydrogenphosphate; propionate; Diphosphate; L-proline; Putrescine; pullulan (n=1200 repeat units, alpha-1,4 and alph-1,6 bounds); Raffinose; Potato rhamnogalacturonan I, MW assumed ~200000, 62 galur, 20 rmn, 12 gal, 3 arab-L, 1 xyl-D (www.megazyme.com, PMID: 16661590); Wine rhamnogalacturonan II, MW ~ 5-10 kDa, 37% galur, 16% rmn, 3% fuc-L, 11% arab-L, 6% gal, 5% glcur, 4% 2omfuc, 3% 2omxyl, 6% ... <Preview truncated at 128 characters>; D-ribose; L-Rhamnose; Salicin; L-serine; sulfate; Spermidine; Stachyose; Succinate; Sucrose; Taurine; taurocholate; taurochenodeoxycholate; L-threonine; Thymidine; Trehalose; L-tryptophan; tetradecanoate (n-C14:0); uracil; Urea; Uridine; L-valine; Xanthine; aldehydo-D-xylose; Oat spelt xylan, MW 79200 (DOI: 10.1002/masy.200551405) = 528 xyl_D; Xyluglucan, PMID:16663672, Fry SC 1989. 600 glc_D, 360 xyl_D, 108 gal, 60 fuc_L, 6 arab_L; Zinc.

Boundary reactions, cytosol, both ways: Produced biomass; Sulfur.

Genes: 411476.11.peg.4480, 411476.11.peg.105, 411476.11.peg.120, 411476.11.peg.1230, 411476.11.peg.1416, 411476.11.peg.2091, 411476.11.peg.2221, 411476.11.peg.2615, 411476.11.peg.2695, 411476.11.peg.2857, 411476.11.peg.3113, 411476.11.peg.327, 411476.11.peg.3310, 411476.11.peg.332, 411476.11.peg.340, 411476.11.peg.3603, 411476.11.peg.3708, 411476.11.peg.4052, 411476.11.peg.697, 411476.11.peg.784, 411476.11.peg.1087, 411476.11.peg.1349, 411476.11.peg.1356, 411476.11.peg.1362, 411476.11.peg.1363, 411476.11.peg.1364, 411476.11.peg.1454, 411476.11.peg.1637, 411476.11.peg.1639, 411476.11.peg.1640, 411476.11.peg.2090, 411476.11.peg.2168, 411476.11.peg.2385, 411476.11.peg.2473, 411476.11.peg.2675, 411476.11.peg.2676, 411476.11.peg.2677, 411476.11.peg.270, 411476.11.peg.2720, 411476.11.peg.28, 411476.11.peg.2980, 411476.11.peg.308, 411476.11.peg.3279, 411476.11.peg.357, 411476.11.peg.358, 411476.11.peg.369, 411476.11.peg.3696, 411476.11.peg.3764, 411476.11.peg.3789, 411476.11.peg.3911, 411476.11.peg.4082, 411476.11.peg.4345, 411476.11.peg.4346, 411476.11.peg.4347, 411476.11.peg.4398, 411476.11.peg.4636, 411476.11.peg.540, 411476.11.peg.641, 411476.11.peg.643, 411476.11.peg.644, 411476.11.peg.645, 411476.11.peg.646, 411476.11.peg.650, 411476.11.peg.651, 411476.11.peg.652, 411476.11.peg.653, 411476.11.peg.654, 411476.11.peg.655, 411476.11.peg.656, 411476.11.peg.657, 411476.11.peg.658, 411476.11.peg.659, 411476.11.peg.660, 411476.11.peg.661, 411476.11.peg.662, 411476.11.peg.663, 411476.11.peg.664, 411476.11.peg.665, 411476.11.peg.666, 411476.11.peg.667, 411476.11.peg.668, 411476.11.peg.669, 411476.11.peg.670, 411476.11.peg.672, 411476.11.peg.673, 411476.11.peg.678, 411476.11.peg.679, 411476.11.peg.680, 411476.11.peg.687, 411476.11.peg.693, 411476.11.peg.712, 411476.11.peg.787, 411476.11.peg.880, 411476.11.peg.3818, 411476.11.peg.4664, 411476.11.peg.1326, 411476.11.peg.1928, 411476.11.peg.2109, 411476.11.peg.2470, 411476.11.peg.331, 411476.11.peg.642, 411476.11.peg.675, 411476.11.peg.677, 411476.11.peg.951